Carbon metabolism - Mesorhizobium onobrychidis
KEGG pathway moh01200
Organism: Mesorhizobium onobrychidis (Prokaryotes > Bacteria > Alphaproteobacteria > Mesorhizobium)
Projected from a reference pathway through KEGG orthologs, so not all of it need apply to this organism.
Class: Pathway map

Carbon metabolism is the most basic aspect of life. This map presents an overall view of central carbon metabolism, where the number of carbons is shown for each compound denoted by a circle, excluding a cofactor (CoA, CoM, THF, or THMPT) that is replaced by an asterisk. The map contains carbon utilization pathways of glycolysis (map00010), pentose phosphate pathway (map00030), and citrate cycle (map00020), and six known carbon fixation pathways (map00710 and map00720) as well as some pathways of methane metabolism (map00680). The six carbon fixation pathways are: (1) reductive pentose phosphate cycle (Calvin cycle) in plants and cyanobacteria that perform oxygenic photosynthesis, (2) reductive citrate cycle in photosynthetic green sulfur bacteria and some chemolithoautotrophs, (3) 3-hydroxypropionate bi-cycle in photosynthetic green nonsulfur bacteria, two variants of 4-hydroxybutyrate pathways in Crenarchaeota called (4) hydroxypropionate-hydroxybutyrate cycle and (5) dicarboxylate-hydroxybutyrate cycle, and (6) reductive acetyl-CoA pathway in methanogenic bacteria.

Reductive pentose phosphate cycle (Calvin cycle) (module M00165, complete in this genome):
1) CO2 + D-Ribulose 1,5-bisphosphate => 3-Phospho-D-glycerate. D-Ribulose 1,5-bisphosphate + CO2 + H2O <=> 2 3-Phospho-D-glycerate (R00024, EC 4.1.1.39). Catalysed by ribulose-bisphosphate carboxylase large chain: IHQ72_13735; ribulose-bisphosphate carboxylase small chain: IHQ72_13730.
2) 3-Phospho-D-glycerate <=> 3-Phospho-D-glyceroyl phosphate. ATP + 3-Phospho-D-glycerate <=> ADP + 3-Phospho-D-glyceroyl phosphate (R01512, EC 2.7.2.3). Catalysed by phosphoglycerate kinase: IHQ72_06550.
3) 3-Phospho-D-glyceroyl phosphate <=> D-Glyceraldehyde 3-phosphate. D-Glyceraldehyde 3-phosphate + Orthophosphate + NAD+ <=> 3-Phospho-D-glyceroyl phosphate + NADH + H+ (R01061, EC 1.2.1.12). Catalysed by glyceraldehyde 3-phosphate dehydrogenase (phosphorylating): gap (IHQ72_06560).
4) D-Glyceraldehyde 3-phosphate <=> Glycerone phosphate (R01015, EC 5.3.1.1). Catalysed by triosephosphate isomerase (TIM): IHQ72_20765.
5) D-Glyceraldehyde 3-phosphate + Glycerone phosphate <=> D-Fructose 1,6-bisphosphate. D-Fructose 1,6-bisphosphate <=> Glycerone phosphate + D-Glyceraldehyde 3-phosphate (R01068, EC 4.1.2.13). Catalysed by fructose-bisphosphate aldolase, class I: IHQ72_06545; fructose-bisphosphate aldolase, class II: IHQ72_13740, IHQ72_30720.
6) D-Fructose 1,6-bisphosphate => D-Fructose 6-phosphate. D-Fructose 1,6-bisphosphate + H2O <=> D-Fructose 6-phosphate + Orthophosphate (R00762, EC 3.1.3.11). Catalysed by fructose-1,6-bisphosphatase I: IHQ72_13755; fructose-1,6-bisphosphatase II / sedoheptulose-1,7-bisphosphatase: glpX (IHQ72_19605).
7) D-Fructose 6-phosphate + D-Glyceraldehyde 3-phosphate <=> D-Erythrose 4-phosphate + D-Xylulose 5-phosphate (R01067, EC 2.2.1.1). Catalysed by transketolase: tkt (IHQ72_06565), tkt (IHQ72_13745).
8) D-Erythrose 4-phosphate + Glycerone phosphate => Sedoheptulose 1,7-bisphosphate. Sedoheptulose 1,7-bisphosphate <=> Glycerone phosphate + D-Erythrose 4-phosphate (R01829, EC 4.1.2.13). Catalysed by fructose-bisphosphate aldolase, class I: IHQ72_06545; fructose-bisphosphate aldolase, class II: IHQ72_13740, IHQ72_30720.
9) From the product of step 7: D-Erythrose 4-phosphate + D-Fructose 6-phosphate <=> Sedoheptulose 7-phosphate + D-Glyceraldehyde 3-phosphate. Sedoheptulose 7-phosphate + D-Glyceraldehyde 3-phosphate <=> D-Erythrose 4-phosphate + D-Fructose 6-phosphate (R08575, EC 2.2.1.2). Catalysed by transaldolase: fsa (IHQ72_05405).
10) From the product of step 8: Sedoheptulose 1,7-bisphosphate => Sedoheptulose 7-phosphate. Sedoheptulose 1,7-bisphosphate + H2O <=> Sedoheptulose 7-phosphate + Orthophosphate (R01845, EC 3.1.3.11, 3.1.3.37). Catalysed by fructose-1,6-bisphosphatase II / sedoheptulose-1,7-bisphosphatase: glpX.
11) Sedoheptulose 7-phosphate + D-Glyceraldehyde 3-phosphate <=> D-Ribose 5-phosphate + D-Xylulose 5-phosphate (R01641, EC 2.2.1.1). Catalysed by transketolase: tkt.
12) D-Ribose 5-phosphate <=> D-Ribulose 5-phosphate (R01056, EC 5.3.1.6). Catalysed by ribose 5-phosphate isomerase A: rpiA (IHQ72_21480).
13) From the product of step 11: D-Xylulose 5-phosphate <=> D-Ribulose 5-phosphate. D-Ribulose 5-phosphate <=> D-Xylulose 5-phosphate (R01529, EC 5.1.3.1). Catalysed by ribulose-phosphate 3-epimerase: IHQ72_03075, IHQ72_06935, IHQ72_13720.
14) D-Ribulose 5-phosphate => D-Ribulose 1,5-bisphosphate. ATP + D-Ribulose 5-phosphate <=> ADP + D-Ribulose 1,5-bisphosphate (R01523, EC 2.7.1.19). Catalysed by phosphoribulokinase: IHQ72_13750.

Pentose phosphate pathway (Pentose phosphate cycle) (module M00004, complete in this genome):
1) beta-D-Glucose 6-phosphate => D-Glucono-1,5-lactone 6-phosphate. beta-D-Glucose 6-phosphate + NADP+ <=> D-Glucono-1,5-lactone 6-phosphate + NADPH + H+ (R02736, EC 1.1.1.363, 1.1.1.49). Catalysed by glucose-6-phosphate 1-dehydrogenase: zwf (IHQ72_04775), zwf (IHQ72_08515). Alternatively: beta-D-Glucose 6-phosphate + NAD+ <=> D-Glucono-1,5-lactone 6-phosphate + NADH + H+ (R10907, EC 1.1.1.363). Catalysed by glucose-6-phosphate 1-dehydrogenase: zwf.
2) D-Glucono-1,5-lactone 6-phosphate => 6-Phospho-D-gluconate. D-Glucono-1,5-lactone 6-phosphate + H2O <=> 6-Phospho-D-gluconate (R02035, EC 3.1.1.31). Catalysed by 6-phosphogluconolactonase: pgl (IHQ72_08510); 6-phosphogluconolactonase: IHQ72_31040.
3) 6-Phospho-D-gluconate => D-Ribulose 5-phosphate. 6-Phospho-D-gluconate + NADP+ <=> D-Ribulose 5-phosphate + CO2 + NADPH + H+ (R01528, EC 1.1.1.44). Catalysed by 6-phosphogluconate dehydrogenase: gnd (IHQ72_04780), gndA (IHQ72_09240). Alternatively: 6-Phospho-D-gluconate + NAD+ <=> D-Ribulose 5-phosphate + CO2 + NADH + H+ (R10221, EC 1.1.1.343). Catalysed by 6-phosphogluconate dehydrogenase: gnd, gndA.
4) D-Ribulose 5-phosphate <=> D-Xylulose 5-phosphate. Reaction R01529 (IHQ72_03075, IHQ72_06935, IHQ72_13720), as in step 13 of module M00165.
5) From the product of step 3: D-Ribulose 5-phosphate <=> D-Ribose 5-phosphate. Reaction R01056 (rpiA), as in step 12 of module M00165.
6) D-Ribose 5-phosphate + D-Xylulose 5-phosphate <=> Sedoheptulose 7-phosphate + D-Glyceraldehyde 3-phosphate. Reaction R01641 (tkt), as in step 11 of module M00165.
7) Sedoheptulose 7-phosphate + D-Glyceraldehyde 3-phosphate <=> D-Erythrose 4-phosphate + D-Fructose 6-phosphate. Reaction R08575 (fsa), as in step 9 of module M00165.
8) D-Erythrose 4-phosphate + D-Xylulose 5-phosphate <=> D-Fructose 6-phosphate + D-Glyceraldehyde 3-phosphate. Reaction R01067 (tkt), as in step 7 of module M00165.
9) D-Fructose 6-phosphate <=> alpha-D-Glucose 6-phosphate. alpha-D-Glucose 6-phosphate <=> D-Fructose 6-phosphate (R13199, EC 5.3.1.9). Catalysed by glucose-6-phosphate isomerase: pgi (IHQ72_00455); glucose-6-phosphate isomerase, archaeal: IHQ72_14020.
10) alpha-D-Glucose 6-phosphate <=> beta-D-Glucose 6-phosphate (R02739, EC 5.3.1.9). Catalysed by glucose-6-phosphate isomerase: pgi; glucose-6-phosphate isomerase, archaeal: IHQ72_14020.

Glycolysis (Embden-Meyerhof pathway), glucose => pyruvate (module M00001, complete in this genome):
1) alpha-D-Glucose => alpha-D-Glucose 6-phosphate. ATP + alpha-D-Glucose <=> ADP + alpha-D-Glucose 6-phosphate (R01786, EC 2.7.1.2). Catalysed by glucokinase: IHQ72_03585; glucokinase: IHQ72_06930. Alternatively: Polyphosphate + alpha-D-Glucose <=> Polyphosphate + alpha-D-Glucose 6-phosphate (R02189, EC 2.7.1.63). Catalysed by polyphosphate glucokinase: IHQ72_04770.
2) alpha-D-Glucose 6-phosphate <=> D-Fructose 6-phosphate. Reaction R13199 (pgi, IHQ72_14020), as in step 9 of module M00004.
3) D-Fructose 6-phosphate => D-Fructose 1,6-bisphosphate. ATP + D-Fructose 6-phosphate <=> ADP + D-Fructose 1,6-bisphosphate (R00756, EC 2.7.1.11). Catalysed by ATP-dependent phosphofructokinase / diphosphate-dependent phosphofructokinase: IHQ72_01525.
4) D-Fructose 1,6-bisphosphate <=> Glycerone phosphate + D-Glyceraldehyde 3-phosphate. Reaction R01068 (IHQ72_06545, IHQ72_13740, IHQ72_30720), as in step 5 of module M00165.
5) Glycerone phosphate <=> D-Glyceraldehyde 3-phosphate. Reaction R01015 (IHQ72_20765), as in step 4 of module M00165.
6) D-Glyceraldehyde 3-phosphate <=> 3-Phospho-D-glyceroyl phosphate. Reaction R01061 (gap), as in step 3 of module M00165.
7) 3-Phospho-D-glyceroyl phosphate <=> 3-Phospho-D-glycerate. Reaction R01512 (IHQ72_06550), as in step 2 of module M00165.
8) 3-Phospho-D-glycerate <=> 2-Phospho-D-glycerate. 2-Phospho-D-glycerate <=> 3-Phospho-D-glycerate (R01518, EC 5.4.2.11). Catalysed by 2,3-bisphosphoglycerate-dependent phosphoglycerate mutase: IHQ72_03600.
9) 2-Phospho-D-glycerate <=> Phosphoenolpyruvate. 2-Phospho-D-glycerate <=> Phosphoenolpyruvate + H2O (R00658, EC 4.2.1.11). Catalysed by enolase 1/2/3: eno (IHQ72_22170).
10) Phosphoenolpyruvate => Pyruvate. ATP + Pyruvate <=> ADP + Phosphoenolpyruvate (R00200, EC 2.7.1.40). Catalysed by pyruvate kinase: pyk (IHQ72_06310).

Citrate cycle (TCA cycle, Krebs cycle) (module M00009, complete in this genome):
1) Acetyl-CoA + Oxaloacetate <=> Citrate. Citrate + CoA <=> Acetyl-CoA + H2O + Oxaloacetate (R00351, EC 2.3.3.1). Catalysed by citrate synthase: gltA (IHQ72_20720).
2) Citrate => Isocitrate. Citrate <=> cis-Aconitate + H2O (R01325, EC 4.2.1.3). Catalysed by aconitate hydratase: acnA (IHQ72_04355). Then: Isocitrate <=> cis-Aconitate + H2O (R01900, EC 4.2.1.3). Catalysed by aconitate hydratase: acnA. Alternatively: Citrate <=> Isocitrate (R01324, EC 4.2.1.3). Catalysed by aconitate hydratase: acnA.
3) Isocitrate => 2-Oxoglutarate. Isocitrate + NADP+ <=> Oxalosuccinate + NADPH + H+ (R01899, EC 1.1.1.42). Catalysed by isocitrate dehydrogenase: IHQ72_23530. Then: Oxalosuccinate <=> 2-Oxoglutarate + CO2 (R00268, EC 1.1.1.42). Catalysed by isocitrate dehydrogenase: IHQ72_23530. Alternatively: Isocitrate + NADP+ <=> 2-Oxoglutarate + CO2 + NADPH + H+ (R00267, EC 1.1.1.42). Catalysed by isocitrate dehydrogenase: IHQ72_23530.
4) 2-Oxoglutarate + Enzyme N6-(lipoyl)lysine => [Dihydrolipoyllysine-residue succinyltransferase] S-succinyldihydrolipoyllysine. 2-Oxoglutarate + Thiamin diphosphate <=> 3-Carboxy-1-hydroxypropyl-ThPP + CO2 (R00621, EC 1.2.4.2). Catalysed by 2-oxoglutarate dehydrogenase E1 component: IHQ72_04475. Then: 3-Carboxy-1-hydroxypropyl-ThPP + Enzyme N6-(lipoyl)lysine <=> [Dihydrolipoyllysine-residue succinyltransferase] S-succinyldihydrolipoyllysine + Thiamin diphosphate (R03316, EC 1.2.4.2). Catalysed by 2-oxoglutarate dehydrogenase E1 component: IHQ72_04475. Alternatively: 2-Oxoglutarate + Enzyme N6-(lipoyl)lysine <=> [Dihydrolipoyllysine-residue succinyltransferase] S-succinyldihydrolipoyllysine + CO2 (R01700, EC 1.2.4.2). Catalysed by 2-oxoglutarate dehydrogenase E1 component: IHQ72_04475.
5) [Dihydrolipoyllysine-residue succinyltransferase] S-succinyldihydrolipoyllysine => Succinyl-CoA + Enzyme N6-(dihydrolipoyl)lysine. Succinyl-CoA + Enzyme N6-(dihydrolipoyl)lysine <=> CoA + [Dihydrolipoyllysine-residue succinyltransferase] S-succinyldihydrolipoyllysine (R02570, EC 2.3.1.61). Catalysed by 2-oxoglutarate dehydrogenase E2 component (dihydrolipoamide succinyltransferase): odhB (IHQ72_04480).
6) Enzyme N6-(dihydrolipoyl)lysine => Enzyme N6-(lipoyl)lysine. Enzyme N6-(dihydrolipoyl)lysine + NAD+ <=> Enzyme N6-(lipoyl)lysine + NADH + H+ (R07618, EC 1.8.1.4). Catalysed by dihydrolipoyl dehydrogenase: lpdA (IHQ72_04000), IHQ72_04495, lpdA (IHQ72_22140).
7) Succinyl-CoA <=> Succinate. ATP + Succinate + CoA <=> ADP + Orthophosphate + Succinyl-CoA (R00405, EC 6.2.1.5). Catalysed by succinyl-CoA synthetase alpha subunit: sucD (IHQ72_04470); succinyl-CoA synthetase beta subunit: sucC (IHQ72_04455).
8) Succinate <=> Fumarate. Quinone + Succinate <=> Hydroquinone + Fumarate (R02164, EC 1.3.5.1). Catalysed by succinate dehydrogenase flavoprotein subunit: IHQ72_04585; succinate dehydrogenase iron-sulfur subunit: IHQ72_04590; succinate dehydrogenase cytochrome b subunit: sdhC (IHQ72_04575); succinate dehydrogenase membrane anchor subunit: sdhD (IHQ72_04580).
9) Fumarate <=> (S)-Malate. (S)-Malate <=> Fumarate + H2O (R01082, EC 4.2.1.2). Catalysed by fumarate hydratase, class II: fumC (IHQ72_25310).
10) (S)-Malate <=> Oxaloacetate. (S)-Malate + NAD+ <=> Oxaloacetate + NADH + H+ (R00342, EC 1.1.1.37). Catalysed by malate dehydrogenase: mdh (IHQ72_04450).

Formaldehyde assimilation, ribulose monophosphate pathway (module M00345, complete in this genome):
1) D-Ribulose 5-phosphate + Formaldehyde <=> D-arabino-Hex-3-ulose 6-phosphate (R05338, EC 4.1.2.43). Catalysed by 3-hexulose-6-phosphate synthase: IHQ72_14040.
2) D-arabino-Hex-3-ulose 6-phosphate <=> D-Fructose 6-phosphate (R05339, EC 5.3.1.27). Catalysed by 6-phospho-3-hexuloisomerase: IHQ72_14045.
3) D-Fructose 6-phosphate => D-Fructose 1,6-bisphosphate. Reaction R00756 (IHQ72_01525), as in step 3 of module M00001.
4) D-Fructose 1,6-bisphosphate <=> D-Glyceraldehyde 3-phosphate. Reaction R01068 (IHQ72_06545, IHQ72_13740, IHQ72_30720), as in step 5 of module M00165.

Glyoxylate cycle (module M00012, complete in this genome):
1) Acetyl-CoA + Oxaloacetate <=> Citrate. Reaction R00351 (gltA), as in step 1 of module M00009.
2) Citrate => cis-Aconitate. Reaction R01325 (acnA), as in step 2 of module M00009.
3) cis-Aconitate => Isocitrate. Reaction R01900 (acnA), as in step 2 of module M00009.
4) Isocitrate => Glyoxylate. Isocitrate <=> Succinate + Glyoxylate (R00479, EC 4.1.3.1). Catalysed by isocitrate/methylisocitrate lyase: aceA (IHQ72_08585).
5) Acetyl-CoA + Glyoxylate <=> (S)-Malate. (S)-Malate + CoA <=> Acetyl-CoA + H2O + Glyoxylate (R00472, EC 2.3.3.9). Catalysed by malate synthase: IHQ72_03195.
6) (S)-Malate <=> Oxaloacetate. Reaction R00342 (mdh), as in step 10 of module M00009.

Entner-Doudoroff pathway, glucose-6P => glyceraldehyde-3P + pyruvate (module M00008, complete in this genome):
1) beta-D-Glucose 6-phosphate => D-Glucono-1,5-lactone 6-phosphate. Reaction R02736 (zwf), as in step 1 of module M00004.
2) D-Glucono-1,5-lactone 6-phosphate => 6-Phospho-D-gluconate. Reaction R02035 (pgl, IHQ72_31040), as in step 2 of module M00004.
3) 6-Phospho-D-gluconate => 2-Dehydro-3-deoxy-6-phospho-D-gluconate. 6-Phospho-D-gluconate <=> 2-Dehydro-3-deoxy-6-phospho-D-gluconate + H2O (R02036, EC 4.2.1.12). Catalysed by phosphogluconate dehydratase: IHQ72_08505.
4) 2-Dehydro-3-deoxy-6-phospho-D-gluconate <=> D-Glyceraldehyde 3-phosphate + Pyruvate (R05605, EC 4.1.2.14). Catalysed by 2-dehydro-3-deoxyphosphogluconate aldolase / (4S)-4-hydroxy-2-oxoglutarate aldolase: IHQ72_10355.

Glycine cleavage system (module M00621, complete in this genome):
1) Glycine + Lipoylprotein <=> [Protein]-S8-aminomethyldihydrolipoyllysine + CO2 (R03425, EC 1.4.4.2). Catalysed by glycine cleavage system P protein (glycine dehydrogenase): gcvP (IHQ72_19705).
2) [Protein]-S8-aminomethyldihydrolipoyllysine + Tetrahydrofolate <=> Dihydrolipoylprotein + 5,10-Methylenetetrahydrofolate + Ammonia (R04125, EC 2.1.2.10). Catalysed by glycine cleavage system T protein (aminomethyltransferase): IHQ72_02975, gcvT (IHQ72_19715), IHQ72_30445, IHQ72_30500.
3) Dihydrolipoylprotein => Lipoylprotein. Dihydrolipoylprotein + NAD+ <=> Lipoylprotein + NADH + H+ (R03815, EC 1.8.1.4). Catalysed by dihydrolipoyl dehydrogenase: lpdA, IHQ72_04495.
4) From the substrate of step 2: Glycine + Tetrahydrofolate => Ammonia + 5,10-Methylenetetrahydrofolate. Glycine + Tetrahydrofolate + NAD+ <=> 5,10-Methylenetetrahydrofolate + Ammonia + CO2 + NADH + H+ (R01221, EC 1.4.1.27). Catalysed by glycine cleavage system P protein (glycine dehydrogenase): gcvP; dihydrolipoyl dehydrogenase: lpdA, IHQ72_04495; glycine cleavage system T protein (aminomethyltransferase): IHQ72_02975, gcvT, IHQ72_30445, IHQ72_30500; glycine cleavage system H protein: gcvH (IHQ72_19710).

Serine biosynthesis, glycerate-3P => serine (module M00020, complete in this genome):
1) 3-Phospho-D-glycerate => 3-Phosphonooxypyruvate. 3-Phospho-D-glycerate + NAD+ <=> 3-Phosphonooxypyruvate + NADH + H+ (R01513, EC 1.1.1.95). Catalysed by D-3-phosphoglycerate dehydrogenase / 2-oxoglutarate reductase: IHQ72_06105, IHQ72_09090, IHQ72_10815, IHQ72_30735.
2) 3-Phosphonooxypyruvate => O-Phospho-L-serine. O-Phospho-L-serine + 2-Oxoglutarate <=> 3-Phosphonooxypyruvate + L-Glutamate (R04173, EC 2.6.1.52). Catalysed by phosphoserine aminotransferase: IHQ72_06100, IHQ72_33575.
3) O-Phospho-L-serine => L-Serine. O-Phospho-L-serine + H2O <=> L-Serine + Orthophosphate (R00582, EC 3.1.3.3). Catalysed by phosphoserine phosphatase: serB (IHQ72_17210).

Propanoyl-CoA metabolism, propanoyl-CoA => succinyl-CoA (module M00741, complete in this genome):
1) Propanoyl-CoA => (S)-Methylmalonyl-CoA. ATP + Propanoyl-CoA + HCO3- <=> ADP + Orthophosphate + (S)-Methylmalonyl-CoA (R01859, EC 6.4.1.3). Catalysed by propionyl-CoA carboxylase alpha subunit: IHQ72_19765; propionyl-CoA carboxylase beta subunit: IHQ72_22295.
2) (S)-Methylmalonyl-CoA => (R)-Methylmalonyl-CoA. (R)-Methylmalonyl-CoA <=> (S)-Methylmalonyl-CoA (R02765, EC 5.1.99.1). Catalysed by methylmalonyl-CoA/ethylmalonyl-CoA epimerase: mce (IHQ72_17600).
3) (R)-Methylmalonyl-CoA <=> Succinyl-CoA (R00833, EC 5.4.99.2). Catalysed by methylmalonyl-CoA mutase: IHQ72_26620, scpA (IHQ72_26625).

Cysteine biosynthesis, serine => cysteine (module M00021, complete in this genome):
1) L-Serine => O-Acetyl-L-serine. L-Serine + Acetyl-CoA <=> O-Acetyl-L-serine + CoA (R00586, EC 2.3.1.30). Catalysed by serine O-acetyltransferase: cysE (IHQ72_23090).
2) O-Acetyl-L-serine + Hydrogen sulfide => L-Cysteine. O-Acetyl-L-serine + Hydrogen sulfide <=> L-Cysteine + Acetate (R00897, EC 2.5.1.47). Catalysed by cysteine synthase: cysK (IHQ72_03475), IHQ72_03795, IHQ72_22275.

CAM (Crassulacean acid metabolism), light (module M00169, complete in this genome):
1) (S)-Malate <=> Pyruvate + CO2. (S)-Malate + NADP+ <=> Pyruvate + CO2 + NADPH + H+ (R00216, EC 1.1.1.40). Catalysed by malate dehydrogenase (oxaloacetate-decarboxylating)(NADP+): IHQ72_00705, IHQ72_20030.
2) Pyruvate => Phosphoenolpyruvate. ATP + Pyruvate + Orthophosphate <=> AMP + Phosphoenolpyruvate + Diphosphate (R00206, EC 2.7.9.1). Catalysed by pyruvate, orthophosphate dikinase: IHQ72_28815.

Further reactions:
* Acetyl-CoA => Malonyl-CoA. ATP + Acetyl-CoA + HCO3- <=> ADP + Orthophosphate + Malonyl-CoA (R00742, EC 6.4.1.2). Catalysed by acetyl-CoA carboxylase, biotin carboxylase subunit: accC (IHQ72_22945); acetyl-CoA carboxylase carboxyl transferase subunit alpha: IHQ72_07195; acetyl-CoA carboxylase carboxyl transferase subunit beta: IHQ72_01725; acetyl-CoA carboxylase biotin carboxyl carrier protein: IHQ72_22940.
* 3-Hydroxypropionyl-CoA => Propenoyl-CoA. 3-Hydroxypropionyl-CoA <=> Propenoyl-CoA + H2O (R03045, EC 4.2.1.17). Catalysed by 3-hydroxyacyl-CoA dehydrogenase / enoyl-CoA hydratase / 3-hydroxybutyryl-CoA epimerase: IHQ72_35265.
* Crotonoyl-CoA <=> (S)-3-Hydroxybutanoyl-CoA. (S)-3-Hydroxybutanoyl-CoA <=> Crotonoyl-CoA + H2O (R03026, EC 4.2.1.150, 4.2.1.17). Catalysed by short-chain-enoyl-CoA hydratase: IHQ72_10155; 3-hydroxyacyl-CoA dehydrogenase / enoyl-CoA hydratase / 3-hydroxybutyryl-CoA epimerase: IHQ72_35265.
* (S)-3-Hydroxybutanoyl-CoA <=> Acetoacetyl-CoA. (S)-3-Hydroxybutanoyl-CoA + NAD+ <=> Acetoacetyl-CoA + NADH + H+ (R01975, EC 1.1.1.35). Catalysed by 3-hydroxyacyl-CoA dehydrogenase / enoyl-CoA hydratase / 3-hydroxybutyryl-CoA epimerase: IHQ72_35265.
* Acetoacetyl-CoA <=> Acetyl-CoA. 2 Acetyl-CoA <=> CoA + Acetoacetyl-CoA (R00238, EC 2.3.1.9). Catalysed by acetyl-CoA C-acetyltransferase: IHQ72_06220, IHQ72_26655, IHQ72_35270.
* Acetoacetyl-CoA <=> (R)-3-Hydroxybutanoyl-CoA. (R)-3-Hydroxybutanoyl-CoA + NADP+ <=> Acetoacetyl-CoA + NADPH + H+ (R01977, EC 1.1.1.36). Catalysed by acetoacetyl-CoA reductase: phbB (IHQ72_06215).
* (2S)-Ethylmalonyl-CoA <=> (2R)-Ethylmalonyl-CoA (R09979, EC 5.1.99.1). Catalysed by methylmalonyl-CoA/ethylmalonyl-CoA epimerase: mce.
* Pyruvate => Oxaloacetate. ATP + Pyruvate + HCO3- <=> ADP + Orthophosphate + Oxaloacetate (R00344, EC 6.4.1.1). Catalysed by pyruvate carboxylase: pyc (IHQ72_05745).
* D-Ribulose 1,5-bisphosphate => 2-Phosphoglycolate + 3-Phospho-D-glycerate. D-Ribulose 1,5-bisphosphate + Oxygen <=> 3-Phospho-D-glycerate + 2-Phosphoglycolate (R03140, EC 4.1.1.39). Catalysed by ribulose-bisphosphate carboxylase large chain: IHQ72_13735; ribulose-bisphosphate carboxylase small chain: IHQ72_13730.
* Glycine => L-Serine. 5,10-Methylenetetrahydrofolate + Glycine + H2O <=> Tetrahydrofolate + L-Serine (R00945, EC 2.1.2.1). Catalysed by glycine hydroxymethyltransferase: IHQ72_24350.
* D-Glycerate => 2-Phospho-D-glycerate. D-Glycerate + ATP <=> 2-Phospho-D-glycerate + ADP (R08572, EC 2.7.1.165). Catalysed by glycerate 2-kinase: IHQ72_01310.
* CO2 <=> Formylmethanofuran. Formylmethanofuran + 2 Oxidized ferredoxin + H2O <=> Methanofuran + 2 Reduced ferredoxin + CO2 + 2 H+ (R03015, EC 1.2.7.12). Catalysed by formylmethanofuran dehydrogenase subunit A: IHQ72_13905; formylmethanofuran dehydrogenase subunit B: IHQ72_13900; formylmethanofuran dehydrogenase subunit C: IHQ72_13915.
* Formylmethanofuran => 5-Formyl-5,6,7,8-tetrahydromethanopterin. Formylmethanofuran + 5,6,7,8-Tetrahydromethanopterin <=> Methanofuran + 5-Formyl-5,6,7,8-tetrahydromethanopterin (R03390, EC 2.3.1.101). Catalysed by formylmethanofuran--tetrahydromethanopterin N-formyltransferase: fhcD (IHQ72_13910).
* 5-Formyl-5,6,7,8-tetrahydromethanopterin <=> 5,10-Methenyltetrahydromethanopterin. 5,10-Methenyltetrahydromethanopterin + H2O <=> 5-Formyl-5,6,7,8-tetrahydromethanopterin + H+ (R03464, EC 3.5.4.27). Catalysed by methenyltetrahydromethanopterin cyclohydrolase: IHQ72_13875.
* Acetate <=> Acetyl phosphate. ATP + Acetate <=> ADP + Acetyl phosphate (R00315, EC 2.7.2.1). Catalysed by acetate kinase: IHQ72_14200.
* Acetate => Acetyl-CoA. ATP + Acetate + CoA <=> AMP + Diphosphate + Acetyl-CoA (R00235, EC 6.2.1.1). Catalysed by acetyl-CoA synthetase: acs (IHQ72_05360).
* Formate + Tetrahydrofolate => 10-Formyltetrahydrofolate. Tetrahydrofolate + Formate + ATP <=> ADP + Orthophosphate + 10-Formyltetrahydrofolate (R00943, EC 6.3.4.3). Catalysed by formate--tetrahydrofolate ligase: IHQ72_11640.
* 10-Formyltetrahydrofolate => 5,10-Methenyltetrahydrofolate. 5,10-Methenyltetrahydrofolate + H2O <=> 10-Formyltetrahydrofolate + H+ (R01655, EC 3.5.4.9). Catalysed by methylenetetrahydrofolate dehydrogenase (NADP+) / methenyltetrahydrofolate cyclohydrolase: folD (IHQ72_08490), IHQ72_08790.
* 5,10-Methenyltetrahydrofolate => 5,10-Methylenetetrahydrofolate. 5,10-Methylenetetrahydrofolate + NADP+ <=> 5,10-Methenyltetrahydrofolate + NADPH (R01220, EC 1.5.1.5). Catalysed by methylenetetrahydrofolate dehydrogenase (NADP+) / methenyltetrahydrofolate cyclohydrolase: folD, IHQ72_08790.
* 5,10-Methylenetetrahydrofolate => 5-Methyltetrahydrofolate. 5-Methyltetrahydrofolate + NAD+ <=> 5,10-Methylenetetrahydrofolate + NADH + H+ (R07168, EC 1.5.1.54). Catalysed by methylenetetrahydrofolate reductase (NADH): metF (IHQ72_16710), IHQ72_17895.
* 3-Oxopropanoate => Acetyl-CoA. 3-Oxopropanoate + CoA + NAD+ <=> Acetyl-CoA + CO2 + NADH + H+ (R00705, EC 1.2.1.18, 1.2.1.27). Catalysed by malonate-semialdehyde dehydrogenase (acetylating) / methylmalonate-semialdehyde dehydrogenase: IHQ72_05680.
* 3-Oxopropanoate => Acetyl-CoA. 3-Oxopropanoate + CoA + NADP+ <=> Acetyl-CoA + CO2 + NADPH + H+ (R00706, EC 1.2.1.18). Catalysed by malonate-semialdehyde dehydrogenase (acetylating) / methylmalonate-semialdehyde dehydrogenase: IHQ72_05680.
* Trimethylamine => 2-(Methylthio)ethanesulfonate. Trimethylamine + Coenzyme M <=> 2-(Methylthio)ethanesulfonate + Dimethylamine (R09124, EC 2.1.1.250). Catalysed by trimethylamine---corrinoid protein Co-methyltransferase: IHQ72_00465, IHQ72_13435, IHQ72_16525, IHQ72_17960, IHQ72_18025, IHQ72_24840, IHQ72_26495, IHQ72_28860, IHQ72_33400.
* 2-Dehydro-3-deoxy-D-gluconate => 2-Dehydro-3-deoxy-6-phospho-D-gluconate. ATP + 2-Dehydro-3-deoxy-D-gluconate <=> ADP + 2-Dehydro-3-deoxy-6-phospho-D-gluconate (R01541, EC 2.7.1.45). Catalysed by 2-dehydro-3-deoxygluconokinase: IHQ72_18465.
* Oxaloacetate => Phosphoenolpyruvate. ATP + Oxaloacetate <=> ADP + Phosphoenolpyruvate + CO2 (R00341, EC 4.1.1.49). Catalysed by phosphoenolpyruvate carboxykinase (ATP): IHQ72_01805.
* D-Ribose 5-phosphate <=> 5-Phospho-alpha-D-ribose 1-diphosphate. ATP + D-Ribose 5-phosphate <=> AMP + 5-Phospho-alpha-D-ribose 1-diphosphate (R01049, EC 2.7.6.1). Catalysed by ribose-phosphate pyrophosphokinase: IHQ72_11920.
* (Z)-But-2-ene-1,2,3-tricarboxylate <=> (2S,3R)-3-Hydroxybutane-1,2,3-tricarboxylate. (2S,3R)-3-Hydroxybutane-1,2,3-tricarboxylate <=> (Z)-But-2-ene-1,2,3-tricarboxylate + H2O (R04425, EC 4.2.1.99). Catalysed by aconitate hydratase A / 2-methylisocitrate dehydratase: acnA.
* Pyruvate => Acetyl-CoA. Pyruvate + CoA + NAD+ <=> Acetyl-CoA + CO2 + NADH + H+ (R00209, EC 1.2.1.104). Catalysed by pyruvate dehydrogenase E1 component subunit alpha: pdhA (IHQ72_22160); pyruvate dehydrogenase E1 component subunit beta: IHQ72_22155; dihydrolipoyl dehydrogenase: lpdA, IHQ72_04495; pyruvate dehydrogenase E2 component (dihydrolipoyllysine-residue acetyltransferase): IHQ72_22150, IHQ72_33855.
* (S)-3-Hydroxybutanoyl-CoA <=> Acetoacetyl-CoA. (S)-3-Hydroxybutanoyl-CoA + NADP+ <=> Acetoacetyl-CoA + NADPH + H+ (R01976, EC 1.1.1.157). Catalysed by 3-hydroxybutyryl-CoA dehydrogenase: IHQ72_07580.
* 2-Oxoglutarate => Succinyl-CoA. 2-Oxoglutarate + CoA + NAD+ <=> Succinyl-CoA + CO2 + NADH + H+ (R08549, EC 1.2.1.105). Catalysed by 2-oxoglutarate dehydrogenase E1 component: IHQ72_04475; dihydrolipoyl dehydrogenase: lpdA, IHQ72_04495; 2-oxoglutarate dehydrogenase E2 component (dihydrolipoamide succinyltransferase): odhB.
* alpha-D-Glucose 6-phosphate <=> beta-D-Fructose 6-phosphate (R02740, EC 5.3.1.9). Catalysed by glucose-6-phosphate isomerase: pgi; glucose-6-phosphate isomerase, archaeal: IHQ72_14020.
* L-Serine => Ammonia + Pyruvate. L-Serine <=> Pyruvate + Ammonia (R00220, EC 4.3.1.17, 4.3.1.19). Catalysed by L-serine dehydratase: IHQ72_20575; threonine dehydratase: IHQ72_03375, IHQ72_07465, eutB (IHQ72_14415), ilvA (IHQ72_23130), IHQ72_26670.
* Formylmethanofuran => Formate. Formylmethanofuran + H2O <=> Formate + Methanofuran (R08060, EC 1.2.7.12). Catalysed by formylmethanofuran dehydrogenase subunit A: IHQ72_13905; formylmethanofuran dehydrogenase subunit B: IHQ72_13900; formylmethanofuran dehydrogenase subunit C: IHQ72_13915.
* Formate => CO2. Formate + NAD+ <=> H+ + CO2 + NADH (R00519, EC 1.17.1.9). Catalysed by formate dehydrogenase: IHQ72_15815; formate dehydrogenase major subunit: fdhF (IHQ72_00525), fdnG (IHQ72_10680); formate dehydrogenase iron-sulfur subunit: IHQ72_00520, fdxH (IHQ72_10675); formate dehydrogenase subunit delta: IHQ72_00535; formate dehydrogenase subunit gamma: IHQ72_00515, IHQ72_10670.
* 5,10-Methylenetetrahydromethanopterin => 5,10-Methenyltetrahydromethanopterin. 5,10-Methylenetetrahydromethanopterin + NADP+ <=> 5,10-Methenyltetrahydromethanopterin + NADPH (R08059, EC 1.5.1.-). Catalysed by methylene-tetrahydromethanopterin dehydrogenase: IHQ72_13885.
* D-Gluconic acid => 6-Phospho-D-gluconate. ATP + D-Gluconic acid <=> ADP + 6-Phospho-D-gluconate (R01737, EC 2.7.1.12). Catalysed by gluconokinase: IHQ72_16430.
* Formaldehyde => Formate. S-(Hydroxymethyl)glutathione + NAD+ <=> S-Formylglutathione + NADH + H+ (R06983, EC 1.1.1.284). Catalysed by S-(hydroxymethyl)glutathione dehydrogenase / alcohol dehydrogenase: IHQ72_19760.
* Formaldehyde => 5,10-Methylenetetrahydromethanopterin. 5,6,7,8-Tetrahydromethanopterin + Formaldehyde <=> 5,10-Methylenetetrahydromethanopterin + H2O (R08058, EC 4.2.1.147). Catalysed by 5,6,7,8-tetrahydromethanopterin hydro-lyase: fae (IHQ72_13860).
* D-Glucono-1,5-lactone => D-Gluconic acid. D-Glucono-1,5-lactone + H2O <=> D-Gluconic acid (R01519, EC 3.1.1.17). Catalysed by gluconolactonase: IHQ72_04390.

Modules complete in this genome:
* Serine biosynthesis, glycerate-3P => serine (M00020)
* Cysteine biosynthesis, serine => cysteine (M00021)
* Formaldehyde assimilation, ribulose monophosphate pathway (M00345)
* Citrate cycle, first carbon oxidation, oxaloacetate => 2-oxoglutarate (M00010)
* Citrate cycle, second carbon oxidation, 2-oxoglutarate => oxaloacetate (M00011)
* Glyoxylate cycle (M00012)
* Glycolysis, core module involving three-carbon compounds (M00002)
* Pentose phosphate pathway (Pentose phosphate cycle) (M00004)
* PRPP biosynthesis, ribose-5P => PRPP (M00005)
* Pentose phosphate pathway, oxidative phase, glucose-6P => ribulose-5P (M00006)
* Glycolysis (Embden-Meyerhof pathway), glucose => pyruvate (M00001)
* Pentose phosphate pathway, non-oxidative phase, fructose-6P => ribose-5P (M00007)
* Entner-Doudoroff pathway, glucose-6P => glyceraldehyde-3P + pyruvate (M00008)
* Citrate cycle (TCA cycle, Krebs cycle) (M00009)
* Propanoyl-CoA metabolism, propanoyl-CoA => succinyl-CoA (M00741)
* Glycine cleavage system (M00621)
* Pentose phosphate pathway, archaea, fructose-6P => ribose-5P (M00580)
* Pyruvate oxidation, pyruvate => acetyl-CoA (M00307)
* Reductive pentose phosphate cycle (Calvin cycle) (M00165)
* CAM (Crassulacean acid metabolism), light (M00169)
